The Consensus Genome-Scale Metabolic Model of Yeast (hongzhonglu/digital_cell_course): Sulfur metabolism
Organism: Saccharomyces cerevisiae S288C
12 reactions and 11 genes.

reaction | equation | compartment | EC | gene rule | PMID
r_4326: thiosulfate:cyanide sulfurtranserase | hydrogen cyanide + thiosulfate ⇌ 2 H+ + sulphite + thiocyanate | mitochondrion | 2.8.1.1, 2.8.1.- | TUM1 [YOR251C] or RDL1 [YOR285W] or RDL2 [YOR286W] | -
r_4354: hypotaurine:NAD+ oxidoreductase | H2O + NAD + hypotaurine → H+ + NADH + taurine | cytoplasm | 1.8.1.3 | - | -
r_4432: FMNH2-dependent alkanesulfonate monooxygenase | FMNH2 + oxygen + 2-hydroxyethane-1-sulfonate → FMN + glycolaldehyde + 2 H+ + H2O + sulphite | cytoplasm | 1.14.14.5 | - | -
r_1027: sulfite reductase (NADPH2) | 4 H+ + 3 NADPH + sulphite → 3 H2O + hydrogen sulfide + 3 NADP(+) | cytoplasm | 1.8.1.2 | MET10 [YFR030W] and MET5 [YJR137C] | -
r_4481: Hydrogen sulfide oxidation | hydrogen sulfide + 2 oxygen → H+ + sulphate | cytoplasm | - | - | -
r_1026: sulfate adenylyltransferase (ADP) | ADP + H+ + sulphate → 5'-adenylyl sulfate + phosphate | cytoplasm | 2.7.7.5, 2.7.7.53 | APA1 [YCL050C] | 2556364
r_0154: adenylyl-sulfate kinase | 5'-adenylyl sulfate + ATP → 3'-phospho-5'-adenylyl sulfate + ADP + H+ | cytoplasm | 2.7.1.25 | MET14 [YKL001C] | 1654509
r_0883: phosphoadenylyl-sulfate reductase (thioredoxin) | 3'-phospho-5'-adenylyl sulfate + TRX1 → adenosine 3',5'-bismonophosphate + H+ + sulphite + TRX1 disulphide | cytoplasm | 1.8.4.8 | (TRX2 [YGR209C] and MET16 [YPR167C]) or (TRX1 [YLR043C] and MET16 [YPR167C]) | 2203779
r_0032: 3',5'-bisphosphate nucleotidase | adenosine 3',5'-bismonophosphate + H2O → AMP + phosphate | cytoplasm | 3.1.3.7 | MET22 [YOL064C] | 7809627
r_4703: 3-mercaptopyruvate sulfurtransferase | TRX1 + 3-mercaptopyruvate ⇌ hydrogen sulfide + pyruvate + TRX1 disulphide | cytoplasm | 2.8.1.2 | TUM1 [YOR251C] | -
r_4707: trithionate thiosulfohydrolase | H2O + trithionate ⇌ sulphate + thiosulfate | cytoplasm | 3.12.1.1 | - | -
r_4702: L-cysteine:2-oxoglutarate aminotransferase | 2-oxoglutarate + L-cysteine ⇌ L-glutamate + 3-mercaptopyruvate | cytoplasm | 2.6.1.1 | - | -